Cardiolipin Biosynthesis CL(14:0/16:0/i-17:0/22:0) (SMP0200037)

Organism: Homo sapiens
Category: Metabolic

Summary
Cardiolipin (CL) is an important component of the inner mitochondrial membrane where it constitutes about 20% of the total lipid composition. It is essential for the optimal function of numerous enzymes that are involved in mitochondrial energy metabolism (Wikipedia). Cardiolipin biosynthesis occurs mainly in the mitochondria, but there also exists an alternative synthesis route for CDP-diacylglycerol that takes place in the endoplasmic reticulum. This second route may supplement this pathway. All membrane-localized enzymes are coloured dark green in the image. First, dihydroxyacetone phosphate (or glycerone phosphate) from glycolysis is used by the cytosolic enzyme glycerol-3-phosphate dehydrogenase [NAD(+)] to synthesize sn-glycerol 3-phosphate. Second, the mitochondrial outer membrane enzyme glycerol-3-phosphate acyltransferase esterifies an acyl-group to the sn-1 position of sn-glycerol 3-phosphate to form 1-acyl-sn-glycerol 3-phosphate (lysophosphatidic acid or LPA). Third, the enzyme 1-acyl-sn-glycerol-3-phosphate acyltransferase converts LPA into phosphatidic acid (PA or 1,2-diacyl-sn-glycerol 3-phosphate) by esterifying an acyl-group to the sn-2 position of the glycerol backbone. PA is then transferred to the inner mitochondrial membrane to continue cardiolipin synthesis. Fourth, magnesium-dependent phosphatidate cytidylyltransferase catalyzes the conversion of PA into CDP-diacylglycerol. Fifth, CDP-diacylglycerol--glycerol-3-phosphate 3-phosphatidyltransferase synthesizes phosphatidylglycerophosphate (PGP). Sixth, phosphatidylglycerophosphatase and protein-tyrosine phosphatase dephosphorylates PGP to form phosphatidylglycerol (PG). Last, cardiolipin synthase catalyzes the synthesis of cardiolipin by transferring a phosphatidyl group from a second CDP-diacylglycerol to PG. It requires a divalent metal cation cofactor.

References
PMID 16678169, PMID 21173190, PMID 22409430, PMID 16460752, PMID 24549054, PMID 7772607, PMID 14702039, PMID 17974005